# Biosynthesis of nucleotide sugars - Salmonella enterica subsp. enterica serovar Typhimurium UK-1
KEGG pathway sej01250
Organism: Salmonella enterica subsp. enterica serovar Typhimurium UK-1 (Prokaryotes > Bacteria > Enterobacteria > Salmonella)
Genes are placed on KEGG's reference pathway by orthology. The organism may not use every step.
Class: Pathway map

## UDP-MurNAc biosynthesis, Fru-6P => UDP-MurNAc (module M00995, complete in this genome)
1. D-Fructose 6-phosphate => D-Glucosamine 6-phosphate. L-Glutamine + D-Fructose 6-phosphate <=> L-Glutamate + D-Glucosamine 6-phosphate (R00768, EC 2.6.1.16). Catalysed by glutamine---fructose-6-phosphate transaminase (isomerizing): glmS (STMUK_3850).
2. D-Glucosamine 6-phosphate => alpha-D-Glucosamine 1-phosphate. alpha-D-Glucosamine 1-phosphate <=> D-Glucosamine 6-phosphate (R02060, EC 5.4.2.10). Catalysed by phosphoglucosamine mutase: glmM (STMUK_3278).
3. alpha-D-Glucosamine 1-phosphate => N-Acetyl-alpha-D-glucosamine 1-phosphate. Acetyl-CoA + alpha-D-Glucosamine 1-phosphate <=> CoA + N-Acetyl-alpha-D-glucosamine 1-phosphate (R05332, EC 2.3.1.157). Catalysed by bifunctional UDP-N-acetylglucosamine pyrophosphorylase / glucosamine-1-phosphate N-acetyltransferase: glmU (STMUK_3851).
4. N-Acetyl-alpha-D-glucosamine 1-phosphate => UDP-N-acetyl-alpha-D-glucosamine. UTP + N-Acetyl-alpha-D-glucosamine 1-phosphate <=> Diphosphate + UDP-N-acetyl-alpha-D-glucosamine (R00416, EC 2.7.7.23). Catalysed by bifunctional UDP-N-acetylglucosamine pyrophosphorylase / glucosamine-1-phosphate N-acetyltransferase: glmU.
5. UDP-N-acetyl-alpha-D-glucosamine => UDP-N-acetyl-3-(1-carboxyvinyl)-D-glucosamine. Phosphoenolpyruvate + UDP-N-acetyl-alpha-D-glucosamine <=> UDP-N-acetyl-3-(1-carboxyvinyl)-D-glucosamine + Orthophosphate (R00660, EC 2.5.1.7). Catalysed by UDP-N-acetylglucosamine 1-carboxyvinyltransferase: murA (STMUK_3293).
6. UDP-N-acetyl-3-(1-carboxyvinyl)-D-glucosamine => UDP-N-acetylmuramate. UDP-N-acetylmuramate + NAD+ <=> UDP-N-acetyl-3-(1-carboxyvinyl)-D-glucosamine + NADH + H+ (R03191, EC 1.3.1.98). Catalysed by UDP-N-acetylmuramate dehydrogenase: murB (STMUK_4121). Alternatively: UDP-N-acetylmuramate + NADP+ <=> UDP-N-acetyl-3-(1-carboxyvinyl)-D-glucosamine + NADPH + H+ (R03192, EC 1.3.1.98). Catalysed by UDP-N-acetylmuramate dehydrogenase: murB.

## ADP-LDmanHep biosynthesis, sedoheptulose-7P => ADP-LDmanHep (module M00064, complete in this genome)
1. Sedoheptulose 7-phosphate <=> D-glycero-beta-D-manno-Heptose 7-phosphate (R05645, EC 5.3.1.28). Catalysed by D-sedoheptulose 7-phosphate isomerase: gmhA (STMUK_0316).
2. D-glycero-beta-D-manno-Heptose 7-phosphate => D-glycero-beta-D-manno-Heptose 1,7-bisphosphate. ATP + D-glycero-beta-D-manno-Heptose 7-phosphate <=> ADP + D-glycero-beta-D-manno-Heptose 1,7-bisphosphate (R05646, EC 2.7.1.167). Catalysed by D-beta-D-heptose 7-phosphate kinase / D-beta-D-heptose 1-phosphate adenosyltransferase: rfaE (STMUK_3189).
3. D-glycero-beta-D-manno-Heptose 1,7-bisphosphate => D-glycero-beta-D-manno-Heptose 1-phosphate. D-glycero-beta-D-manno-Heptose 1,7-bisphosphate + H2O <=> D-glycero-beta-D-manno-Heptose 1-phosphate + Orthophosphate (R05647, EC 3.1.3.82). Catalysed by D-glycero-D-manno-heptose 1,7-bisphosphate phosphatase: yaeD (STMUK_0250).
4. D-glycero-beta-D-manno-Heptose 1-phosphate => ADP-D-glycero-beta-D-manno-heptose. ATP + D-glycero-beta-D-manno-Heptose 1-phosphate <=> Diphosphate + ADP-D-glycero-beta-D-manno-heptose (R05644, EC 2.7.7.70). Catalysed by D-beta-D-heptose 7-phosphate kinase / D-beta-D-heptose 1-phosphate adenosyltransferase: rfaE.
5. ADP-D-glycero-beta-D-manno-heptose <=> ADP-L-glycero-beta-D-manno-heptose (R05176, EC 5.1.3.20). Catalysed by ADP-L-glycero-D-manno-heptose 6-epimerase: rfaD (STMUK_3696).

## CDP-Abe biosynthesis, Glc-1P => CDP-Abe (module M01030, complete in this genome)
1. D-Glucose 1-phosphate => CDP-glucose. CTP + D-Glucose 1-phosphate <=> Diphosphate + CDP-glucose (R00956, EC 2.7.7.33). Catalysed by glucose-1-phosphate cytidylyltransferase: rfbF (STMUK_2122).
2. CDP-glucose => CDP-4-dehydro-6-deoxy-D-glucose. CDP-glucose <=> CDP-4-dehydro-6-deoxy-D-glucose + H2O (R02426, EC 4.2.1.45). Catalysed by CDP-glucose 4,6-dehydratase: rfbG (STMUK_2121).
3. CDP-4-dehydro-6-deoxy-D-glucose => CDP-4-dehydro-3,6-dideoxy-D-glucose. CDP-4-dehydro-3,6-dideoxy-D-glucose + NAD+ + H2O <=> CDP-4-dehydro-6-deoxy-D-glucose + NADH + H+ (R03391, EC 1.17.1.1). Catalysed by CDP-4-dehydro-6-deoxyglucose reductase, E3: rfbI (STMUK_2123); CDP-4-dehydro-6-deoxyglucose reductase, E1: rfbH (STMUK_2120). Alternatively: CDP-4-dehydro-3,6-dideoxy-D-glucose + NADP+ + H2O <=> CDP-4-dehydro-6-deoxy-D-glucose + NADPH + H+ (R03392, EC 1.17.1.1). Catalysed by CDP-4-dehydro-6-deoxyglucose reductase, E3: rfbI; CDP-4-dehydro-6-deoxyglucose reductase, E1: rfbH.
4. CDP-4-dehydro-3,6-dideoxy-D-glucose => CDP-abequose. CDP-4-dehydro-3,6-dideoxy-D-glucose + NADPH + H+ <=> CDP-abequose + NADP+ (R08711, EC 1.1.1.341). Catalysed by CDP-abequose synthase: rfbJ (STMUK_2119).

## CMP-KDO biosynthesis, ribulose-5P => CMP-KDO (module M00063, complete in this genome)
1. D-Ribulose 5-phosphate => D-Arabinose 5-phosphate. D-Arabinose 5-phosphate <=> D-Ribulose 5-phosphate (R01530, EC 5.3.1.13). Catalysed by arabinose-5-phosphate isomerase: yrbH (STMUK_3301).
2. D-Arabinose 5-phosphate => 3-Deoxy-D-manno-octulosonate 8-phosphate. 3-Deoxy-D-manno-octulosonate 8-phosphate + Orthophosphate <=> Phosphoenolpyruvate + D-Arabinose 5-phosphate + H2O (R03254, EC 2.5.1.55). Catalysed by 2-dehydro-3-deoxyphosphooctonate aldolase (KDO 8-P synthase): kdsA (STMUK_1744).
3. 3-Deoxy-D-manno-octulosonate 8-phosphate => 3-Deoxy-D-manno-octulosonate. 3-Deoxy-D-manno-octulosonate 8-phosphate + H2O <=> 3-Deoxy-D-manno-octulosonate + Orthophosphate (R03350, EC 3.1.3.45). Catalysed by 3-deoxy-D-manno-octulosonate 8-phosphate phosphatase (KDO 8-P phosphatase): yrbI (STMUK_3302).
4. 3-Deoxy-D-manno-octulosonate => CMP-3-deoxy-D-manno-octulosonate. CTP + 3-Deoxy-D-manno-octulosonate <=> Diphosphate + CMP-3-deoxy-D-manno-octulosonate (R03351, EC 2.7.7.38). Catalysed by 3-deoxy-manno-octulosonate cytidylyltransferase (CMP-KDO synthetase): kdsB (STMUK_0954).

## Und-P-alpha-L-Ara4N biosynthesis, UDP-Glc => UDP-L-Ara4FN => Und-P-alpha-L-Ara4N (module M00761, complete in this genome)
1. UDP-glucose => UDP-glucuronate. UDP-glucose + H2O + 2 NAD+ <=> UDP-glucuronate + 2 NADH + 2 H+ (R00286, EC 1.1.1.22). Catalysed by UDPglucose 6-dehydrogenase: udg (STMUK_2110).
2. UDP-glucuronate => UDP-L-Ara4O. UDP-glucuronate + NAD+ <=> UDP-L-Ara4O + CO2 + NADH + H+ (R07658, EC 1.1.1.305). Catalysed by UDP-4-amino-4-deoxy-L-arabinose formyltransferase / UDP-glucuronic acid dehydrogenase (UDP-4-keto-hexauronic acid decarboxylating): yfbG (STMUK_2329).
3. UDP-L-Ara4O => UDP-L-Ara4N. UDP-L-Ara4O + L-Glutamate <=> UDP-L-Ara4N + 2-Oxoglutarate (R07659, EC 2.6.1.87). Catalysed by UDP-4-amino-4-deoxy-L-arabinose-oxoglutarate aminotransferase: yfbE (STMUK_2327).
4. UDP-L-Ara4N => UDP-L-Ara4FN. 10-Formyltetrahydrofolate + UDP-L-Ara4N <=> Tetrahydrofolate + UDP-L-Ara4FN (R07660, EC 2.1.2.13). Catalysed by UDP-4-amino-4-deoxy-L-arabinose formyltransferase / UDP-glucuronic acid dehydrogenase (UDP-4-keto-hexauronic acid decarboxylating): yfbG.
5. UDP-L-Ara4FN => Undecaprenyl phosphate alpha-L-Ara4FN. UDP-L-Ara4FN + di-trans,poly-cis-Undecaprenyl phosphate <=> Undecaprenyl phosphate alpha-L-Ara4FN + UDP (R07661, EC 2.4.2.53). Catalysed by undecaprenyl-phosphate 4-deoxy-4-formamido-L-arabinose transferase: pmrF (STMUK_2328).
6. Undecaprenyl phosphate alpha-L-Ara4FN => Undecaprenyl phosphate alpha-L-Ara4N. Undecaprenyl phosphate alpha-L-Ara4FN + H2O <=> Undecaprenyl phosphate alpha-L-Ara4N + Formate (R07662, EC 3.5.1.-). Catalysed by undecaprenyl phosphate-alpha-L-ara4FN deformylase: STMUK_2330.

## dTDP-L-Rha biosynthesis, Glc-1P => dTDP-L-Rha (module M00793, complete in this genome)
1. D-Glucose 1-phosphate => dTDP-glucose. dTTP + D-Glucose 1-phosphate <=> Diphosphate + dTDP-glucose (R02328, EC 2.7.7.24). Catalysed by glucose-1-phosphate thymidylyltransferase: rfbA (STMUK_2125).
2. dTDP-glucose => dTDP-4-oxo-6-deoxy-D-glucose. dTDP-glucose <=> dTDP-4-oxo-6-deoxy-D-glucose + H2O (R06513, EC 4.2.1.46). Catalysed by dTDP-glucose 4,6-dehydratase: rfbB (STMUK_2127), rffG (STMUK_3908).
3. dTDP-4-oxo-6-deoxy-D-glucose <=> dTDP-4-dehydro-beta-L-rhamnose (R06514, EC 5.1.3.13). Catalysed by dTDP-4-dehydrorhamnose 3,5-epimerase: rfbC (STMUK_2124).
4. dTDP-4-dehydro-beta-L-rhamnose => dTDP-L-rhamnose. dTDP-L-rhamnose + NADP+ <=> dTDP-4-dehydro-beta-L-rhamnose + NADPH + H+ (R02777, EC 1.1.1.133). Catalysed by dTDP-4-dehydrorhamnose reductase: rfbD (STMUK_2126).

## dTDP-D-Fuc4NAc biosynthesis, Glc-1P => dTDP-D-Fuc4NAc (module M01025, complete in this genome)
1. D-Glucose 1-phosphate => dTDP-glucose. Reaction R02328 (rfbA), as in step 1 of module M00793.
2. dTDP-glucose => dTDP-4-oxo-6-deoxy-D-glucose. Reaction R06513 (rfbB, rffG), as in step 2 of module M00793.
3. dTDP-4-oxo-6-deoxy-D-glucose => dTDP-4-amino-4,6-dideoxy-D-galactose. dTDP-4-amino-4,6-dideoxy-D-galactose + 2-Oxoglutarate <=> dTDP-4-oxo-6-deoxy-D-glucose + L-Glutamate (R04438, EC 2.6.1.59). Catalysed by dTDP-4-amino-4,6-dideoxygalactose transaminase: wecE (STMUK_3911).
4. dTDP-4-amino-4,6-dideoxy-D-galactose => dTDP-4-acetamido-4,6-dideoxy-alpha-D-galactose. Acetyl-CoA + dTDP-4-amino-4,6-dideoxy-D-galactose <=> CoA + dTDP-4-acetamido-4,6-dideoxy-alpha-D-galactose (R10142, EC 2.3.1.210). Catalysed by dTDP-4-amino-4,6-dideoxy-D-galactose acyltransferase: wecD (STMUK_3910).

## UDP-Glc biosynthesis, Glc => UDP-Glc (module M00549, complete in this genome)
1. alpha-D-Glucose => alpha-D-Glucose 6-phosphate. ATP + alpha-D-Glucose <=> ADP + alpha-D-Glucose 6-phosphate (R01786, EC 2.7.1.2). Catalysed by glucokinase: glk (STMUK_2434).
2. alpha-D-Glucose 6-phosphate => D-Glucose 1-phosphate. D-Glucose 1-phosphate <=> alpha-D-Glucose 6-phosphate (R00959, EC 5.4.2.2). Catalysed by phosphoglucomutase: pgm (STMUK_0703).
3. D-Glucose 1-phosphate => UDP-glucose. UTP + D-Glucose 1-phosphate <=> Diphosphate + UDP-glucose (R00289, EC 2.7.7.9). Catalysed by UTP--glucose-1-phosphate uridylyltransferase: galU (STMUK_1725), galF (STMUK_2128).

## GDP-Man biosynthesis, Fru-6P => GDP-Man (module M01000, complete in this genome)
1. D-Fructose 6-phosphate <=> D-Mannose 6-phosphate. D-Mannose 6-phosphate <=> D-Fructose 6-phosphate (R00772, EC 5.3.1.8). Catalysed by mannose-6-phosphate isomerase: manA (STMUK_1431).
2. D-Mannose 6-phosphate <=> D-Mannose 1-phosphate (R01818, EC 5.4.2.8). Catalysed by phosphomannomutase: rfbK (STMUK_2113), cpsG (STMUK_2134).
3. D-Mannose 1-phosphate => GDP-mannose. GTP + D-Mannose 1-phosphate <=> Diphosphate + GDP-mannose (R00885, EC 2.7.7.13). Catalysed by mannose-1-phosphate guanylyltransferase: rfbM (STMUK_2114), manC (STMUK_2135).

## UDP-Gal biosynthesis, Gal => UDP-Gal (module M00554, complete in this genome)
1. alpha-D-Galactose => alpha-D-Galactose 1-phosphate. ATP + alpha-D-Galactose <=> ADP + alpha-D-Galactose 1-phosphate (R01092, EC 2.7.1.6). Catalysed by galactokinase: galK (STMUK_0779).
2. alpha-D-Galactose 1-phosphate => UDP-alpha-D-galactose. UDP-glucose + alpha-D-Galactose 1-phosphate <=> D-Glucose 1-phosphate + UDP-alpha-D-galactose (R00955, EC 2.7.7.12). Catalysed by UDPglucose--hexose-1-phosphate uridylyltransferase: galT (STMUK_0780).

## GDP-L-Fuc biosynthesis, GDP-Man => GDP-L-Fuc (module M01016, complete in this genome)
1. GDP-mannose => GDP-4-dehydro-6-deoxy-D-mannose. GDP-mannose <=> GDP-4-dehydro-6-deoxy-D-mannose + H2O (R00888, EC 4.2.1.47). Catalysed by GDPmannose 4,6-dehydratase: gmd (STMUK_2139).
2. GDP-4-dehydro-6-deoxy-D-mannose => GDP-L-fucose. GDP-L-fucose + NADP+ <=> GDP-4-dehydro-6-deoxy-D-mannose + NADPH + H+ (R05692, EC 1.1.1.271). Catalysed by GDP-L-fucose synthase: wcaG (STMUK_2138).

## UDP-ManNAcA biosynthesis, UDP-GlcNAc => UDP-ManNAcA (module M01014, complete in this genome)
1. UDP-N-acetyl-alpha-D-glucosamine <=> UDP-N-acetyl-D-mannosamine (R00420, EC 5.1.3.14). Catalysed by UDP-N-acetylglucosamine 2-epimerase (non-hydrolysing): wecB (STMUK_3906).
2. UDP-N-acetyl-D-mannosamine => UDP-N-acetyl-D-mannosaminouronate. UDP-N-acetyl-D-mannosamine + 2 NAD+ + H2O <=> UDP-N-acetyl-D-mannosaminouronate + 2 NADH + 2 H+ (R03317, EC 1.1.1.336). Catalysed by UDP-N-acetyl-D-mannosaminuronic acid dehydrogenase: wecC (STMUK_3907).

## UDP-Galf biosynthesis, UDP-Glc => UDP-Galf (module M01004, complete in this genome)
1. UDP-glucose <=> UDP-alpha-D-galactose (R00291, EC 5.1.3.2). Catalysed by UDP-glucose 4-epimerase: galE (STMUK_0781).
2. UDP-alpha-D-galactose <=> UDP-alpha-D-galactofuranose (R00505, EC 5.4.99.9). Catalysed by UDP-galactopyranose mutase: STMUK_0725.

## GDP-DDmanHep biosynthesis, sedoheptulose-7P => GDP-DDmanHep (module M01028, partly present)
1. Sedoheptulose 7-phosphate <=> D-glycero-alpha-D-manno-Heptose 7-phosphate (R09769, EC 5.3.1.28). Catalysed by D-sedoheptulose 7-phosphate isomerase: gmhA.
2. D-glycero-alpha-D-manno-Heptose 7-phosphate => D-glycero-alpha-D-manno-Heptose 1,7-bisphosphate. Reaction R09770. No gene is listed for this step.
3. D-glycero-alpha-D-manno-Heptose 1,7-bisphosphate => D-glycero-alpha-D-manno-Heptose 1-phosphate. D-glycero-alpha-D-manno-Heptose 1,7-bisphosphate + H2O <=> D-glycero-alpha-D-manno-Heptose 1-phosphate + Orthophosphate (R09771, EC 3.1.3.83). Catalysed by D-glycero-D-manno-heptose 1,7-bisphosphate phosphatase: yaeD.
4. D-glycero-alpha-D-manno-Heptose 1-phosphate => GDP-D-glycero-alpha-D-manno-heptose. Reaction R09772. No gene is listed for this step.

## Further reactions
- 1,6-Anhydro-N-acetyl-beta-muramate => N-Acetylmuramic acid 6-phosphate. ATP + 1,6-Anhydro-N-acetyl-beta-muramate + H2O <=> ADP + N-Acetylmuramic acid 6-phosphate (R12755, EC 2.7.1.170). Catalysed by anhydro-N-acetylmuramic acid kinase: ydhH (STMUK_1412).
- N-Acetyl-D-glucosamine => N-Acetyl-D-glucosamine 6-phosphate. ATP + N-Acetyl-D-glucosamine <=> ADP + N-Acetyl-D-glucosamine 6-phosphate (R01201, EC 2.7.1.59). Catalysed by N-acetylglucosamine kinase: ycfX (STMUK_1188).
- D-Glucose 1-phosphate => ADP-glucose. ATP + D-Glucose 1-phosphate <=> Diphosphate + ADP-glucose (R00948, EC 2.7.7.27). Catalysed by glucose-1-phosphate adenylyltransferase: glgC (STMUK_3521).
- alpha-D-Glucose 6-phosphate <=> D-Fructose 6-phosphate (R13199, EC 5.3.1.9). Catalysed by glucose-6-phosphate isomerase: pgi (STMUK_4206).
- UDP-L-arabinose <=> UDP-L-arabinofuranose (R09009, EC 5.4.99.9). Catalysed by UDP-galactopyranose mutase: STMUK_0725.
- D-Fructose => D-Fructose 6-phosphate. ATP + D-Fructose <=> ADP + D-Fructose 6-phosphate (R00760, EC 2.7.1.4). Catalysed by fructokinase: yajF (STMUK_0399).

## Modules complete in this genome
- CMP-KDO biosynthesis, ribulose-5P => CMP-KDO (M00063)
- ADP-LDmanHep biosynthesis, sedoheptulose-7P => ADP-LDmanHep (M00064)
- UDP-Glc biosynthesis, Glc => UDP-Glc (M00549)
- Und-P-alpha-L-Ara4N biosynthesis, UDP-Glc => UDP-L-Ara4FN => Und-P-alpha-L-Ara4N (M00761)
- UDP-Gal biosynthesis, Gal => UDP-Gal (M00554)
- dTDP-L-Rha biosynthesis, Glc-1P => dTDP-L-Rha (M00793)
- UDP-GlcNAc biosynthesis, prokaryotes, Fru-6P => UDP-GlcNAc (M00909)
- UDP-MurNAc biosynthesis, Fru-6P => UDP-MurNAc (M00995)
- GDP-L-Fuc biosynthesis, GDP-Man => GDP-L-Fuc (M01016)
- CDP-Abe biosynthesis, Glc-1P => CDP-Abe (M01030)
- UDP-ManNAcA biosynthesis, UDP-GlcNAc => UDP-ManNAcA (M01014)
- UDP-Galf biosynthesis, UDP-Glc => UDP-Galf (M01004)
- dTDP-D-Fuc4NAc biosynthesis, Glc-1P => dTDP-D-Fuc4NAc (M01025)
- GDP-Man biosynthesis, Fru-6P => GDP-Man (M01000)
